One subsystem of AGORA2 Escherichia coli KTE220, a genome-scale metabolic model of Escherichia coli KTE220, version 2.01: 34 reactions and 40 genes.

reaction | equation | compartment | EC | gene rule | PMID
2-Aryl-2-methylmalonate carboxy-lyase | 2-Aryl-2-methylmalonate + H+ <=> 2-Arylpropionate + CO2 | cytosol | - | WP_001283506.1 or A17E_RS12360 | -
alcophosphamide:NAD+ oxidoreductase | Aldophosphamide + H+ + NADH <=> Alcophosphamide + NAD+ | cytosol | - | A17E_RS04425 or WP_000737369.1 or A17E_RS02315 or A17E_RS18130 or WP_000234746.1 or A17E_RS22860 or A17E_RS21445 or A17E_RS06015 or A17E_RS17235 | -
2-carboxybenzaldehyde dehydrogenase | H2O + NAD+ + o-Formylbenzoic acid <=> 2 H+ + NADH + Phthalate | cytosol | - | A17E_RS06810 or WP_001289179.1 or WP_000799949.1 | -
Cyclohexylamine:oxygen oxidoreductase (deaminating) | Cyclohexylamine + H2O + O2 => Cyclohexanone + Hydrogen peroxide + Ammonium | cytosol | - | A17E_RS11465 or WP_001094473.1 | -
cis-3-Chloro-2-propene-1-ol:NAD+ oxidoreductase | cis-3-Chloro-2-propene-1-ol + NAD+ <=> cis-3-Chloroallyl aldehyde + H+ + NADH | cytosol | - | WP_000737369.1 or A17E_RS04425 or A17E_RS17235 or A17E_RS06015 or A17E_RS21445 or A17E_RS22860 or WP_000234746.1 or A17E_RS02315 or A17E_RS18130 | -
Cephalosporin-C acetylhdrolase | Cephalosporin C + H2O <=> Acetate + Deacetylcephalosporin C + H+ | cytosol | - | WP_001298606.1 | -
Malonyl-CoA:3,4-dichloroaniline N-malonyltransferase | 3,4-Dichloroaniline + Malonyl-CoA <=> N-(3,4-Dichlorophenyl)-malonamate + CoA | cytosol | - | WP_000187876.1 or A17E_RS17305 | -
Dichloromethane chloride-lyase (chloride-hydrolysing) | Dichloromethane + H2O <=> 2 Hydrochloric Acid + formaldehyde | cytosol | - | A17E_RS04875 or WP_000281692.1 or A17E_RS08650 | -
formaldehyde:NAD+ oxidoreductase (mycothiol-formylating) | formaldehyde + Mycothiol + NAD+ <=> H+ + NADH + S-Formylmycothiol | cytosol | - | A17E_RS06810 or WP_000799949.1 or WP_001289179.1 | -
5,6-dihydro-5-fluorouracil amidohydrolase | 5,6-Dihydro-5-fluorouracil + H2O <=> alpha-Fluoro-beta-ureidopropionic acid + H+ | cytosol | - | A17E_RS02890 or A17E_RS14570 | -
5-deoxy-5-fluorocytidine aminohydrolase | 5-Deoxy-5-fluorocytidine + H2O + H+ <=> 5-Deoxy-5-fluorouridine + Ammonium | cytosol | - | A17E_RS22000 | -
N-Formimino-L-aspartate iminohydrolase | H2O + N-Formimino-L-aspartate <=> N-Formyl-L-aspartate + Ammonium | cytosol | - | A17E_RS22065 | -
ATP:5-fluorodeoxyuridine 5-phosphotransferase | 5-Fluorodeoxyuridine + ATP <=> 5-Fluorodeoxyuridine monophosphate + ADP | cytosol | - | WP_001173653.1 | -
ATP:5-fluorouridine 5-phosphotransferase | 5-Fluorouridine + ATP <=> 5-Fluorouridine monophosphate + ADP | cytosol | - | WP_000808349.1 or A17E_RS10545 | -
5-fluorouridine monophosphate:diphosphate phospho-alpha-D-ribosyl-transferase | 5-Fluorouracil + H+ + 5-Phospho-alpha-D-ribose 1-diphosphate <=> 5-Fluorouridine monophosphate + Diphosphate | cytosol | - | A17E_RS12605 or WP_000334221.1 | -
ATP:guanidinoethyyl-methyl-phosphate phosphotransferase | ATP + Guanidinoethyl methyl phosphate <=> ADP + H+ + N-Phosphoguanidinoethyl methyl phosphate | cytosol | - | WP_001296288.1 or A17E_RS11820 | -
4-Hydroxybenzoylformate carboxy-lyase | 4-Hydroxybenzoylformate + H+ <=> 4-Hydroxybenzaldehyde (iJN746) + CO2 | cytosol | - | A17E_RS0124000 | -
Trichloroethanol:NAD+ Oxidoreductase | Chloral Hydrate + H+ + NADH => Trichloroethanol + H2O + NAD+ | cytosol | 1.1.1.1 | A17E_RS18130 or A17E_RS02315 or A17E_RS22860 or WP_000234746.1 or A17E_RS21445 or A17E_RS17235 or A17E_RS06015 or A17E_RS04425 or WP_000737369.1 | -
4-Hydroxymethylsalicylaldehyde: NAD+ Oxidoreductase | 2-Hydroxy-4-hydroxymethyl-benzaldehyde + H2O + NAD+ <=> 4-Hydroxymethylsalicylate + 2 H+ + NADH | cytosol | - | A17E_RS06810 or WP_001289179.1 or WP_000799949.1 | -
1-Hydroxy-2-naphthaldehyde: NAD+ Oxidoreductase | 1-Hydroxy-2-naphthaldehyde + H2O + NAD+ <=> 1-Hydroxy-2-naphthoate + 2 H+ + NADH | cytosol | - | A17E_RS06810 or WP_000799949.1 or WP_001289179.1 | -
2-hydroxy-6-oxocyclohexane-1-carbonyl-CoA hydrolase (decyclizing) | 6-Oxo-2-hydroxycyclohexane-1-carboxyl-CoA + H2O <=> 3-Hydroxypimelyl-CoA + H+ | cytosol | - | A17E_RS13450 or A17E_RS22785 | -
4-hydroxy-5-phenyltetrahydro-1,3-oxazin-2-one:NAD+ oxidoreductase | 4-Hydroxy-5-phenyltetrahydro-1,3-oxazin-2-one + NAD+ <=> 5-Phenyl-1,3-oxazinane-2,4-dione + H+ + NADH | cytosol | - | A17E_RS18130 or A17E_RS02315 or WP_000234746.1 or A17E_RS22860 or A17E_RS21445 or A17E_RS06015 or A17E_RS17235 or A17E_RS04425 or WP_000737369.1 | -
3-Isopropylbut-3-enoyl-CoA thioesterase | 3-Isopropylbut-3-enoyl-CoA + H2O <=> 3-Isopropylbut-3-enoic acid + CoA + 2 H+ | cytosol | - | A17E_RS13450 or A17E_RS22785 | -
2-Ketocyclohexane-1-carboxyl-CoA Hydrolase | 2-Oxocyclohexane-1-carbonyl-CoA + H2O <=> 2 H+ + Pimeloyl-CoA | cytosol | - | A17E_RS13450 or A17E_RS22785 | -
ATP:5-methyldeoxycytidine-5-phosphate phosphotransferase | ATP + Deoxy-5-methylcytidylate <=> 5-Methyldeoxycytidine diphosphate + ADP | cytosol | - | WP_000224573.1 | -
3-Methylsalicylaldehyde: NAD+ Oxidoreductase | H2O + 2-Hydroxy-3-methylbenzaldehyde + NAD+ <=> 3-Methylsalicylate + 2 H+ + NADH | cytosol | - | WP_000799949.1 or WP_001289179.1 or A17E_RS06810 | -
1-Naphthaldehyde: NAD+ Oxidoreductase | 1-Naphthaldehyde + H2O + NAD+ <=> alpha-Naphthoic acid + 2 H+ + NADH | cytosol | - | A17E_RS06810 or WP_001289179.1 or WP_000799949.1 | -
2-Naphthaldehyde: NAD+ Oxidoreductase | 2-Naphthaldehyde + H2O + NAD+ <=> beta-Naphthoic acid + 2 H+ + NADH | cytosol | - | A17E_RS06810 or WP_000799949.1 or WP_001289179.1 | -
Penicillin hydrolase | H2O + Penicillin <=> H+ + Penicilloic acid | cytosol | - | A17E_RS02890 or A17E_RS14570 | -
Penicillin G Hydrolase | H2O + Penicillin G => Benzylpenicilloic acid + H+ | cytosol | - | A17E_RS14570 or A17E_RS02890 | -
2-phenyl-1,3-propanediol monocarbamate:NAD+ oxidoreductase | 2-Phenyl-1,3-propanediol monocarbamate + NAD+ <=> 3-Carbamoyl-2-phenylpropionaldehyde + H+ + NADH | cytosol | - | WP_000737369.1 or A17E_RS04425 or A17E_RS06015 or A17E_RS17235 or A17E_RS21445 or WP_000234746.1 or A17E_RS22860 or A17E_RS02315 or A17E_RS18130 | -
trans-3-Chloro-2-propene-1-ol:NAD+ oxidoreductase | NAD+ + trans-3-Chloro-2-propene-1-ol <=> H+ + NADH + trans-3-Chloroallyl aldehyde | cytosol | - | A17E_RS21445 or A17E_RS17235 or A17E_RS06015 or A17E_RS02315 or A17E_RS18130 or A17E_RS22860 or WP_000234746.1 or A17E_RS04425 or WP_000737369.1 | -
6-thioinosine 5-monophosphate:NAD+ oxidoreductase | 6-Thioinosine 5-monophosphate + H2O + NAD+ <=> 6-Thioxanthine 5-monophosphate + H+ + NADH | cytosol | - | WP_001296289.1 | -
ATP:viomycin O-phosphotransferase | ATP + Viomycin <=> ADP + H+ + O-Phosphoviomycin | cytosol | - | A17E_RS03545 or WP_000002907.1 | -

Subsystem: Xenobiotics metabolism